AGORA2 Klebsiella pneumoniae subsp pneumoniae HS11286: Glycerophospholipid metabolism (part 2 of 2)
Organism: Klebsiella pneumoniae subsp pneumoniae HS11286
206 reactions and 52 genes.
Reactions are grouped by the subsystem they have in other AGORA2 strains.

- Water + Phosphatidylglycerophosphate (14-methyl-hexadecanoyl, anteiso-C17) → Phosphatidylglycerol (14-methyl-hexadecanoyl, anteiso-C17) + hydrogenphosphate in the cytoplasm. anteisoheptadecanoyl-Phosphatidylglycerophosphate phosphohydrolase (EC 3.1.3.27), encoded by KPHS_11100 or KPHS_21810 or KPHS_21810.
- CDP-1,2-dianteisoheptadecanoylglycerol (14-methyl-hexadecanoyl, anteiso-C17) + L-serine → CMP + proton + Phosphatidylserine (14-methyl-hexadecanoyl, anteiso-C17) in the cytoplasm. anteisoheptadecanoyl-CDPdiacylglycerol-serine O-phosphatidyltransferase (EC 2.7.8.8), encoded by KPHS_39800.
- proton + Phosphatidylserine (14-methyl-hexadecanoyl, anteiso-C17) → Carbon dioxide + Phosphatidylethanolamine (14-methyl-hexadecanoyl, anteiso-C17) in the cytoplasm. anteisoheptadecanoyl-phosphatidylserine decarboxylase (EC 4.1.1.65), encoded by KPHS_04040 or KPHS_04040.
- Glycerol 3-phosphate + proton + fa1coa,Iso-C14:0 CoA Isotetradecanoyl-CoA → 1-isotetradecanoyl-sn-glycerol 3-phosphate (12-methyl-tridecanoyl, iso-C14) + Coenzyme A in the cytoplasm. isotetradecanoyl-glycerol-3-phosphate O-acyltransferase (EC 2.3.1.15), encoded by KPHS_02640 or KPHS_02640 or (KPHS_19670 and KPHS_45920).
- 1-isotetradecanoyl-sn-glycerol 3-phosphate (12-methyl-tridecanoyl, iso-C14) + fa1coa,Iso-C14:0 CoA Isotetradecanoyl-CoA → Coenzyme A + proton + 1,2-diisotetradecanoyl-sn-glycerol 3-phosphate (12-methyl-tridecanoyl, iso-C14) in the cytoplasm. isotetradecanoyl-1-acylglycerol-3-phosphate O-acyltransferase (EC 2.3.1.51), encoded by KPHS_45630 or KPHS_45630.
- CTP + proton + 1,2-diisotetradecanoyl-sn-glycerol 3-phosphate (12-methyl-tridecanoyl, iso-C14) → CDP-1,2-diisotetradecanoylglycerol (12-methyl-tridecanoyl, iso-C14) + Diphosphate in the cytoplasm. isotetradecanoyl-phosphatidate cytidylyltransferase (EC 2.7.7.41), encoded by KPHS_09220.
- CDP-1,2-diisotetradecanoylglycerol (12-methyl-tridecanoyl, iso-C14) + Glycerol 3-phosphate → CMP + proton + Phosphatidylglycerophosphate (12-methyltridecanoyl, iso-C14) in the cytoplasm. isotetradecanoyl-CDPdiacylglycerolsn-glycerol-3-phosphate 3-phosphatidyltransferase (EC 2.7.8.5), encoded by KPHS_34310.
- Water + Phosphatidylglycerophosphate (12-methyltridecanoyl, iso-C14) → Phosphatidylglycerol (12-methyltridecanoyl, iso-C14) + hydrogenphosphate in the cytoplasm. isotetradecanoyl-Phosphatidylglycerophosphate phosphohydrolase (EC 3.1.3.27), encoded by KPHS_11100 or KPHS_21810 or KPHS_21810.
- CDP-1,2-diisotetradecanoylglycerol (12-methyl-tridecanoyl, iso-C14) + L-serine → CMP + proton + Phosphatidylserine (12-methyl-tridecanoyl, iso-C14) in the cytoplasm. isotetradecanoyl-CDPdiacylglycerol-serine O-phosphatidyltransferase (EC 2.7.8.8), encoded by KPHS_39800.
- proton + Phosphatidylserine (12-methyl-tridecanoyl, iso-C14) → Carbon dioxide + Phosphatidylethanolamine (12-methyl-tridecanoyl, iso-C14) in the cytoplasm. isotetradecanoyl-phosphatidylserine decarboxylase (EC 4.1.1.65), encoded by KPHS_04040 or KPHS_04040.
- Glycerol 3-phosphate + proton + fa3coa,Iso-C15:0 CoA Isopentadecanoyl-CoA → 1-isopentadecanoyl-sn-glycerol 3-phosphate (13-methyl-tetradecanoyl, iso-C15) + Coenzyme A in the cytoplasm. isopentadecanoyl-glycerol-3-phosphate O-acyltransferase (EC 2.3.1.15), encoded by KPHS_02640 or KPHS_02640 or (KPHS_19670 and KPHS_45920).
- 1-isopentadecanoyl-sn-glycerol 3-phosphate (13-methyl-tetradecanoyl, iso-C15) + fa3coa,Iso-C15:0 CoA Isopentadecanoyl-CoA → Coenzyme A + proton + 1,2-diisopentadecanoyl-sn-glycerol 3-phosphate (13-methyl-tetradecanoyl, iso-C15) in the cytoplasm. isopentadecanoyl-1-acylglycerol-3-phosphate O-acyltransferase (EC 2.3.1.51), encoded by KPHS_45630 or KPHS_45630.
- CTP + proton + 1,2-diisopentadecanoyl-sn-glycerol 3-phosphate (13-methyl-tetradecanoyl, iso-C15) → CDP-1,2-diisopentadecanoylglycerol (13-methyl-tetradecanoyl, iso-C15) + Diphosphate in the cytoplasm. isopentadecanoyl-phosphatidate cytidylyltransferase (EC 2.7.7.41), encoded by KPHS_09220.
- CDP-1,2-diisopentadecanoylglycerol (13-methyl-tetradecanoyl, iso-C15) + Glycerol 3-phosphate → CMP + proton + Phosphatidylglycerophosphate (13-methyltetradecanoyl, iso-C15) in the cytoplasm. isopentadecanoyl-CDPdiacylglycerolsn-glycerol-3-phosphate 3-phosphatidyltransferase (EC 2.7.8.5), encoded by KPHS_34310.
- Water + Phosphatidylglycerophosphate (13-methyltetradecanoyl, iso-C15) → Phosphatidylglycerol (13-methyltetradecanoyl, iso-C15) + hydrogenphosphate in the cytoplasm. isopentadecanoyl-Phosphatidylglycerophosphate phosphohydrolase (EC 3.1.3.27), encoded by KPHS_11100 or KPHS_21810 or KPHS_21810.
- CDP-1,2-diisopentadecanoylglycerol (13-methyl-tetradecanoyl, iso-C15) + L-serine → CMP + proton + Phosphatidylserine (13-methyl-tetradecanoyl, iso-C15) in the cytoplasm. isopentadecanoyl-CDPdiacylglycerol-serine O-phosphatidyltransferase (EC 2.7.8.8), encoded by KPHS_39800.
- proton + Phosphatidylserine (13-methyl-tetradecanoyl, iso-C15) → Carbon dioxide + Phosphatidylethanolamine (13-methyl-tetradecanoyl, iso-C15) in the cytoplasm. isopentadecanoyl-phosphatidylserine decarboxylase (EC 4.1.1.65), encoded by KPHS_04040 or KPHS_04040.
- Glycerol 3-phosphate + proton + fa6coa,Iso-C16:0 CoA Isohexadecanoyl-CoA → 1-isohexadecanoyl-sn-glycerol 3-phosphate (14-methyl-pentadecanoyl, iso-C16) + Coenzyme A in the cytoplasm. isohexadecanoyl-glycerol-3-phosphate O-acyltransferase (EC 2.3.1.15), encoded by KPHS_02640 or KPHS_02640 or (KPHS_45920 and KPHS_19670).
- 1-isohexadecanoyl-sn-glycerol 3-phosphate (14-methyl-pentadecanoyl, iso-C16) + fa6coa,Iso-C16:0 CoA Isohexadecanoyl-CoA → Coenzyme A + proton + 1,2-diisohexadecanoyl-sn-glycerol 3-phosphate (14-methyl-pentadecanoyl, iso-C16) in the cytoplasm. isohexadecanoyl-1-acylglycerol-3-phosphate O-acyltransferase (EC 2.3.1.51), encoded by KPHS_45630 or KPHS_45630.
- CTP + proton + 1,2-diisohexadecanoyl-sn-glycerol 3-phosphate (14-methyl-pentadecanoyl, iso-C16) → CDP-1,2-diisohexadecanoylglycerol (14-methyl-pentadecanoyl, iso-C16) + Diphosphate in the cytoplasm. isohexadecanoyl-phosphatidate cytidylyltransferase (EC 2.7.7.41), encoded by KPHS_09220.
- CDP-1,2-diisohexadecanoylglycerol (14-methyl-pentadecanoyl, iso-C16) + Glycerol 3-phosphate → CMP + proton + Phosphatidylglycerophosphate (14-methylpentadecanoyl, iso-C16) in the cytoplasm. isohexadecanoyl-CDPdiacylglycerolsn-glycerol-3-phosphate 3-phosphatidyltransferase (EC 2.7.8.5), encoded by KPHS_34310.
- Water + Phosphatidylglycerophosphate (14-methylpentadecanoyl, iso-C16) → Phosphatidylglycerol (14-methylpentadecanoyl, iso-C16) + hydrogenphosphate in the cytoplasm. isohexadecanoyl-Phosphatidylglycerophosphate phosphohydrolase (EC 3.1.3.27), encoded by KPHS_11100 or KPHS_21810 or KPHS_21810.
- CDP-1,2-diisohexadecanoylglycerol (14-methyl-pentadecanoyl, iso-C16) + L-serine → CMP + proton + Phosphatidylserine (14-methyl-pentadecanoyl, iso-C16) in the cytoplasm. isohexadecanoyl-CDPdiacylglycerol-serine O-phosphatidyltransferase (EC 2.7.8.8), encoded by KPHS_39800.
- proton + Phosphatidylserine (14-methyl-pentadecanoyl, iso-C16) → Carbon dioxide + Phosphatidylethanolamine (14-methyl-pentadecanoyl, iso-C16) in the cytoplasm. isohexadecanoyl-phosphatidylserine decarboxylase (EC 4.1.1.65), encoded by KPHS_04040 or KPHS_04040.
- Glycerol 3-phosphate + fa11coa, Iso-C17:0 CoA Isoheptadecanoyl-CoA → 1-isoheptadecanoyl-sn-glycerol 3-phosphate (15-methyl-hexadecanoyl, iso-C17) + Coenzyme A in the cytoplasm. isoheptadecanoyl-glycerol-3-phosphate O-acyltransferase (EC 2.3.1.15), encoded by KPHS_02640 or KPHS_02640 or (KPHS_45920 and KPHS_19670).
- 1-isoheptadecanoyl-sn-glycerol 3-phosphate (15-methyl-hexadecanoyl, iso-C17) + fa11coa, Iso-C17:0 CoA Isoheptadecanoyl-CoA → Coenzyme A + 1,2-diisoheptadecanoyl-sn-glycerol 3-phosphate (15-methyl-hexadecanoyl, iso-C17) in the cytoplasm. isoheptadecanoyl-1-acylglycerol-3-phosphate O-acyltransferase (EC 2.3.1.51), encoded by KPHS_45630 or KPHS_45630.
- CTP + proton + 1,2-diisoheptadecanoyl-sn-glycerol 3-phosphate (15-methyl-hexadecanoyl, iso-C17) → CDP-1,2-diisoheptadecanoylglycerol (15-methyl-hexadecanoyl, iso-C17) + Diphosphate in the cytoplasm. isoheptadecanoyl-phosphatidate cytidylyltransferase (EC 2.7.7.41), encoded by KPHS_09220.
- CDP-1,2-diisoheptadecanoylglycerol (15-methyl-hexadecanoyl, iso-C17) + Glycerol 3-phosphate → CMP + proton + Phosphatidylglycerophosphate (15-methyl-hexadecanoyl, iso-C17) in the cytoplasm. isoheptadecanoyl-CDPdiacylglycerolsn-glycerol-3-phosphate 3-phosphatidyltransferase (EC 2.7.8.5), encoded by KPHS_34310.
- Water + Phosphatidylglycerophosphate (15-methyl-hexadecanoyl, iso-C17) → Phosphatidylglycerol (15-methyl-hexadecanoyl, iso-C17) + hydrogenphosphate in the cytoplasm. isoheptadecanoyl-Phosphatidylglycerophosphate phosphohydrolase (EC 3.1.3.27), encoded by KPHS_11100 or KPHS_21810 or KPHS_21810.
- CDP-1,2-diisoheptadecanoylglycerol (15-methyl-hexadecanoyl, iso-C17) + L-serine → CMP + proton + Phosphatidylserine (15-methyl-hexadecanoyl, iso-C17) in the cytoplasm. isoheptadecanoyl-CDPdiacylglycerol-serine O-phosphatidyltransferase (EC 2.7.8.8), encoded by KPHS_39800.
- proton + Phosphatidylserine (15-methyl-hexadecanoyl, iso-C17) → Carbon dioxide + Phosphatidylethanolamine (15-methyl-hexadecanoyl, iso-C17) in the cytoplasm. isoheptadecanoyl-phosphatidylserine decarboxylase (EC 4.1.1.65), encoded by KPHS_04040 or KPHS_04040.
- Glycerol 3-phosphate + Nicotinamide adenine dinucleotide phosphate → Dihydroxyacetone phosphate + proton + Nicotinamide adenine dinucleotide phosphate - reduced in the cytoplasm. glycerol-3-phosphate dehydrogenase (NADP) (EC 1.1.1.94), encoded by KPHS_51120 or KPHS_51120.
- Glycerol 3-phosphate + Ubiquinone-8 → Dihydroxyacetone phosphate + Ubiquinol-8 in the cytoplasm. glycerol-3-phosphate dehydrogenase (ubiquinone-8) (EC 1.1.99.5), encoded by KPHS_49440 or ((KPHS_37140 or KPHS_37140) and KPHS_37130).
- Glycerol 3-phosphate + Menaquinone 8 → Dihydroxyacetone phosphate + Menaquinol 8 in the cytoplasm. glycerol-3-phosphate dehydrogenase (menaquinone-8) (EC 1.1.99.5), encoded by KPHS_49440 or (KPHS_37130 and (KPHS_37140 or KPHS_37140)).
- 2-Demethylmenaquinone 8 + Glycerol 3-phosphate → 2-Demethylmenaquinol 8 + Dihydroxyacetone phosphate in the cytoplasm. glycerol-3-phosphate dehydrogenase (demethylmenaquinone-8) (EC 1.1.99.5), encoded by KPHS_49440 or (KPHS_37130 and (KPHS_37140 or KPHS_37140)).
- Flavin adenine dinucleotide oxidized + Glycerol 3-phosphate → Dihydroxyacetone phosphate + Flavin adenine dinucleotide reduced in the cytoplasm. glycerol 3 phosphate dehydrogenase FAD irreversible, encoded by KPHS_37140 or KPHS_37140 or KPHS_49440 or KPHS_37130.
- Glycerophosphodiester + Water ⇌ Glycerol 3-phosphate + proton + alcohol in the cytoplasm. Glycerophosphodiester glycerophosphohydrolase, encoded by KPHS_49620.
- CDP-1,2-ditetradecanoylglycerol + L-serine → CMP + proton + phosphatidylserine (ditetradecanoyl, n-C14:0) in the cytoplasm. Phosphatidylserine syntase (n-C14:0) (EC 2.7.8.8), encoded by KPHS_39800.
- proton + phosphatidylserine (ditetradecanoyl, n-C14:0) → Carbon dioxide + phosphatidylethanolamine (ditetradecanoyl, n-C14:0) in the cytoplasm. Phosphatidylserine decarboxylase (n-C14:0) (EC 4.1.1.65), encoded by KPHS_04040 or KPHS_04040.
- N-Acyl-L-amino acid + Water ⇌ R total + proton + L-2-Amino acid in the cytoplasm. N-Acyl-L-amino-acid amidohydrolase, encoded by KPHS_38760.
- 1,2-Diacyl-sn-glycerol (didodecanoyl, n-C12:0) + ATP → ADP + proton + 1,2-didodecanoyl-sn-glycerol 3-phosphate in the cytoplasm. diacylglycerol kinase (n-C12:0) (EC 2.7.1.107), encoded by KPHS_02650 or KPHS_02650.
- 1,2-Diacyl-sn-glycerol (ditetradecanoyl, n-C14:0) + ATP → ADP + proton + 1,2-ditetradecanoyl-sn-glycerol 3-phosphate in the cytoplasm. diacylglycerol kinase (n-C14:0) (EC 2.7.1.107), encoded by KPHS_02650 or KPHS_02650.
- 1,2-Diacyl-sn-glycerol (ditetradec-7-enoyl, n-C14:1) + ATP → ADP + proton + 1,2-ditetradec-7-enoyl-sn-glycerol 3-phosphate in the cytoplasm. diacylglycerol kinase (n-C14:1) (EC 2.7.1.107), encoded by KPHS_02650 or KPHS_02650.
- 1,2-Diacyl-sn-glycerol (dihexadecanoyl, n-C16:0) + ATP → ADP + proton + 1,2-dihexadecanoyl-sn-glycerol 3-phosphate in the cytoplasm. diacylglycerol kinase (n-C16:0) (EC 2.7.1.107), encoded by KPHS_02650 or KPHS_02650.
- 1,2-Diacyl-sn-glycerol (dihexadec-9-enoyl, n-C16:1) + ATP → ADP + proton + 1,2-dihexadec-9-enoyl-sn-glycerol 3-phosphate in the cytoplasm. diacylglycerol kinase (n-C16:1) (EC 2.7.1.107), encoded by KPHS_02650 or KPHS_02650.
- 1,2-Diacyl-sn-glycerol (dioctadecanoyl, n-C18:0) + ATP → ADP + proton + 1,2-dioctadecanoyl-sn-glycerol 3-phosphate in the cytoplasm. diacylglycerol kinase (n-C18:0) (EC 2.7.1.107), encoded by KPHS_02650 or KPHS_02650.
- 1,2-Diacyl-sn-glycerol (dioctadec-11-enoyl, n-C18:1) + ATP → ADP + proton + 1,2-dioctadec-11-enoyl-sn-glycerol 3-phosphate in the cytoplasm. diacylglycerol kinase (n-C18:1) (EC 2.7.1.107), encoded by KPHS_02650 or KPHS_02650.
- (2-Aminoethyl)phosphonate + CTP + proton → CMP-2-aminoethylphosphonate + Diphosphate in the cytoplasm. Ethanolamine-Phosphate Cytidylyltransferase (EC 2.7.7.14), encoded by KPHS_15100.
- Glycerol 1,2-cyclic phosphate + Water ⇌ DL-Glyceryl 1-phosphate in the cytoplasm. Glycerol 1,2-cyclic phosphate 2-glycerophosphohydrolase, encoded by KPHS_49620.
- sn-Glycero-3-phosphocholine + Water → Choline + Glycerol 3-phosphate + proton in the cytoplasm. Glycerophosphodiester Phosphodiesterase (Glycerophosphocholine) (EC 3.1.4.2, 3.1.4.46), encoded by KPHS_09720 or KPHS_37110 or KPHS_49620 or KPHS_37110 or KPHS_49620.
- Choline + Nicotinamide adenine dinucleotide phosphate ⇌ betaine aldehyde + proton + Nicotinamide adenine dinucleotide phosphate - reduced in the cytoplasm. Choline dehydrogenase (NADP), encoded by KPHS_25580 or KPHS_28230 or KPHS_05370 or KPHS_29940 or KPHS_31950 or KPHS_00580 or KPHS_51910 or KPHS_50230 or KPHS_28230.
- cholesterol + Phosphatidylcholine → lysophosphatidylcholine + cholesterol ester in the cytoplasm. Phosphatidylcholine:Sterol O-Acyltransferase (EC 2.3.1.43), encoded by KPHS_16280 or KPHS_16280 or KPHS_27570.
- 2-Acyl-Sn-Glycero-3-Phosphocholine ⇌ lysophosphatidylcholine in the cytoplasm. Lysolecithin 2,3-acylmutase, encoded by KPHS_47250 or KPHS_47250.
- 1,2-Dianteisoheptadecanoyl-sn-glycerol + ATP → ADP + proton + 1,2-dianteisoheptadecanoyl-sn-glycerol 3-phosphate (14-methyl-hexadecanoyl, anteiso-C17) in the cytoplasm. anteisoheptadecanoyl-Diacylglycerol kinase (EC 2.7.1.107), encoded by KPHS_02650 or KPHS_02650.
- 1,2-Dianteisopentadecanoyl-sn-glycerol + ATP → ADP + proton + 1,2-dianteisopentadecanoyl-sn-glycerol 3-phosphate (12-methyl-tetradecanoyl, anteiso-C15) in the cytoplasm. anteisopentadecanoyl-Diacylglycerol kinase (EC 2.7.1.107), encoded by KPHS_02650 or KPHS_02650.
- 1,2-Diisoheptadecanoyl-sn-glycerol + ATP → ADP + proton + 1,2-diisoheptadecanoyl-sn-glycerol 3-phosphate (15-methyl-hexadecanoyl, iso-C17) in the cytoplasm. isoheptadecanoyl-Diacylglycerol kinase (EC 2.7.1.107), encoded by KPHS_02650 or KPHS_02650.
- 1,2-Diisohexadecanoyl-sn-glycerol + ATP → ADP + proton + 1,2-diisohexadecanoyl-sn-glycerol 3-phosphate (14-methyl-pentadecanoyl, iso-C16) in the cytoplasm. isohexadecanoyl-Diacylglycerol kinase (EC 2.7.1.107), encoded by KPHS_02650 or KPHS_02650.
- 1,2-Diisopentadecanoyl-sn-glycerol + ATP → ADP + proton + 1,2-diisopentadecanoyl-sn-glycerol 3-phosphate (13-methyl-tetradecanoyl, iso-C15) in the cytoplasm. isopentadecanoyl-Diacylglycerol kinase (EC 2.7.1.107), encoded by KPHS_02650 or KPHS_02650.
- 1,2-Diisotetradecanoyl-sn-glycerol + ATP → ADP + proton + 1,2-diisotetradecanoyl-sn-glycerol 3-phosphate (12-methyl-tridecanoyl, iso-C14) in the cytoplasm. isotetradecanoyl-Diacylglycerol kinase (EC 2.7.1.107), encoded by KPHS_02650 or KPHS_02650.
- 1-Acyl-sn-glycero-3-phosphoethanolamine (n-C12:0) + Water → laurate + sn-Glycero-3-phosphoethanolamine + proton in the cytoplasm. Lysophospholipase L1 (2-acylglycerophosphoethanolamine, n-C12:0) (EC 3.1.1.5), encoded by KPHS_01670 or KPHS_01670.
- sn-Glycero-3-phosphoethanolamine + Water → Ethanolamine + Glycerol 3-phosphate + proton in the cytoplasm. Glycerophosphodiester phosphodiesterase (Glycerophosphoethanolamine) (EC 3.1.4.46), encoded by KPHS_37110 or KPHS_09720 or KPHS_49620 or KPHS_37110 or KPHS_49620.
- 1-Acyl-sn-glycero-3-phosphoethanolamine (n-C14:0) + Water → sn-Glycero-3-phosphoethanolamine + proton + tetradecanoate (n-C14:0) in the cytoplasm. Lysophospholipase L1 (2-acylglycerophosphoethanolamine, n-C14:0) (EC 3.1.1.5), encoded by KPHS_01670 or KPHS_01670.
- 1-Acyl-sn-glycero-3-phosphoethanolamine (n-C14:1) + Water → sn-Glycero-3-phosphoethanolamine + proton + tetradecenoate (n-C14:1) in the cytoplasm. Lysophospholipase L1 (2-acylglycerophosphoethanolamine, n-C14:1) (EC 3.1.1.5), encoded by KPHS_01670 or KPHS_01670.
- 1-Acyl-sn-glycero-3-phosphoethanolamine (n-C16:0) + Water → sn-Glycero-3-phosphoethanolamine + proton + Hexadecanoate (n-C16:0) in the cytoplasm. Lysophospholipase L1 (2-acylglycerophosphoethanolamine, n-C16:0) (EC 3.1.1.5), encoded by KPHS_01670 or KPHS_01670.
- 1-Acyl-sn-glycero-3-phosphoethanolamine (n-C16:1) + Water → sn-Glycero-3-phosphoethanolamine + proton + Hexadecenoate (n-C16:1) in the cytoplasm. Lysophospholipase L1 (2-acylglycerophosphoethanolamine, n-C16:1) (EC 3.1.1.5), encoded by KPHS_01670 or KPHS_01670.
- 1-Acyl-sn-glycero-3-phosphoethanolamine (n-C18:0) + Water → sn-Glycero-3-phosphoethanolamine + proton + octadecanoate (n-C18:0) in the cytoplasm. Lysophospholipase L1 (2-acylglycerophosphoethanolamine, n-C18:0) (EC 3.1.1.5), encoded by KPHS_01670 or KPHS_01670.
- 1-Acyl-sn-glycero-3-phosphoethanolamine (n-C18:1) + Water → sn-Glycero-3-phosphoethanolamine + proton + octadecenoate (n-C18:1) in the cytoplasm. Lysophospholipase L1 (2-acylglycerophosphoethanolamine, n-C18:1) (EC 3.1.1.5), encoded by KPHS_01670 or KPHS_01670.
- 1-Acyl-sn-glycero-3-phosphoglycerol (n-C12:0) + Water → laurate + Glycerophosphoglycerol + proton in the cytoplasm. Lysophospholipase L1 (2-acylglycerophosphoglycerol, n-C12:0) (EC 3.1.1.5), encoded by KPHS_01670 or KPHS_01670.
- Glycerophosphoglycerol + Water → Glycerol 3-phosphate + Glycerol + proton in the cytoplasm. Glycerophosphodiester phosphodiesterase (Glycerophosphoglycerol) (EC 3.1.4.46), encoded by KPHS_49620 or KPHS_09720 or KPHS_37110 or KPHS_37110.
- 1-Acyl-sn-glycero-3-phosphoglycerol (n-C14:0) + Water → Glycerophosphoglycerol + proton + tetradecanoate (n-C14:0) in the cytoplasm. Lysophospholipase L1 (2-acylglycerophosphoglycerol, n-C14:0) (EC 3.1.1.5), encoded by KPHS_01670 or KPHS_01670.
- 1-Acyl-sn-glycero-3-phosphoglycerol (n-C14:1) + Water → Glycerophosphoglycerol + proton + tetradecenoate (n-C14:1) in the cytoplasm. Lysophospholipase L1 (2-acylglycerophosphoglycerol, n-C14:1) (EC 3.1.1.5), encoded by KPHS_01670 or KPHS_01670.
- 1-Acyl-sn-glycero-3-phosphoglycerol (n-C16:0) + Water → Glycerophosphoglycerol + proton + Hexadecanoate (n-C16:0) in the cytoplasm. Lysophospholipase L1 (2-acylglycerophosphoglycerol, n-C16:0) (EC 3.1.1.5), encoded by KPHS_01670 or KPHS_01670.
- 1-Acyl-sn-glycero-3-phosphoglycerol (n-C16:1) + Water → Glycerophosphoglycerol + proton + Hexadecenoate (n-C16:1) in the cytoplasm. Lysophospholipase L1 (2-acylglycerophosphoglycerol, n-C16:1) (EC 3.1.1.5), encoded by KPHS_01670 or KPHS_01670.
- 1-Acyl-sn-glycero-3-phosphoglycerol (n-C18:0) + Water → Glycerophosphoglycerol + proton + octadecanoate (n-C18:0) in the cytoplasm. Lysophospholipase L1 (2-acylglycerophosphoglycerol, n-C18:0) (EC 3.1.1.5), encoded by KPHS_01670 or KPHS_01670.
- 1-Acyl-sn-glycero-3-phosphoglycerol (n-C18:1) + Water → Glycerophosphoglycerol + proton + octadecenoate (n-C18:1) in the cytoplasm. Lysophospholipase L1 (2-acylglycerophosphoglycerol, n-C18:1) (EC 3.1.1.5), encoded by KPHS_01670 or KPHS_01670.
- 2-dodecanoyl-sn-glycerol 3-phosphate + Water → laurate + Glycerol 3-phosphate + 2 proton in the cytoplasm. Lysophospholipase L2 (2-acylglycerophosphotidate, n-C12:0) (EC 3.1.1.5), encoded by KPHS_01670 or KPHS_01670.
- 2-tetradecanoyl-sn-glycerol 3-phosphate + Water → Glycerol 3-phosphate + 2 proton + tetradecanoate (n-C14:0) in the cytoplasm. Lysophospholipase L2 (2-acylglycerophosphotidate, n-C14:0) (EC 3.1.1.5), encoded by KPHS_01670 or KPHS_01670.
- 2-tetradec-7-enoyl-sn-glycerol 3-phosphate + Water → Glycerol 3-phosphate + 2 proton + tetradecenoate (n-C14:1) in the cytoplasm. Lysophospholipase L2 (2-acylglycerophosphotidate, n-C14:1) (EC 3.1.1.5), encoded by KPHS_01670 or KPHS_01670.
- 2-hexadecanoyl-sn-glycerol 3-phosphate + Water → Glycerol 3-phosphate + 2 proton + Hexadecanoate (n-C16:0) in the cytoplasm. Lysophospholipase L2 (2-acylglycerophosphotidate, n-C16:0) (EC 3.1.1.5), encoded by KPHS_01670 or KPHS_01670.
- 2-hexadec-9-enoyl-sn-glycerol 3-phosphate + Water → Glycerol 3-phosphate + 2 proton + Hexadecenoate (n-C16:1) in the cytoplasm. Lysophospholipase L2 (2-acylglycerophosphotidate, n-C16:1) (EC 3.1.1.5), encoded by KPHS_01670 or KPHS_01670.
- 2-octadecanoyl-sn-glycerol 3-phosphate + Water → Glycerol 3-phosphate + 2 proton + octadecanoate (n-C18:0) in the cytoplasm. Lysophospholipase L2 (2-acylglycerophosphotidate, n-C18:0) (EC 3.1.1.5), encoded by KPHS_01670 or KPHS_01670.
- 2-octadec-11-enoyl-sn-glycerol 3-phosphate + Water → Glycerol 3-phosphate + 2 proton + octadecenoate (n-C18:1) in the cytoplasm. Lysophospholipase L2 (2-acylglycerophosphotidate, n-C18:1) (EC 3.1.1.5), encoded by KPHS_01670 or KPHS_01670.
- 2-Acyl-sn-glycero-3-phosphoethanolamine (n-C12:0) + Water → laurate + sn-Glycero-3-phosphoethanolamine + proton in the cytoplasm. Lysophospholipase L2 (2-acylglycerophosphoethanolamine, n-C12:0) (EC 3.1.1.5), encoded by KPHS_01670 or KPHS_01670.
- 2-Acyl-sn-glycero-3-phosphoethanolamine (n-C14:0) + Water → sn-Glycero-3-phosphoethanolamine + proton + tetradecanoate (n-C14:0) in the cytoplasm. Lysophospholipase L2 (2-acylglycerophosphoethanolamine, n-C14:0) (EC 3.1.1.5), encoded by KPHS_01670 or KPHS_01670.
- 2-Acyl-sn-glycero-3-phosphoethanolamine (n-C14:1) + Water → sn-Glycero-3-phosphoethanolamine + proton + tetradecenoate (n-C14:1) in the cytoplasm. Lysophospholipase L2 (2-acylglycerophosphoethanolamine, n-C14:1) (EC 3.1.1.5), encoded by KPHS_01670 or KPHS_01670.
- 2-Acyl-sn-glycero-3-phosphoethanolamine (n-C16:0) + Water → sn-Glycero-3-phosphoethanolamine + proton + Hexadecanoate (n-C16:0) in the cytoplasm. Lysophospholipase L2 (2-acylglycerophosphoethanolamine, n-C16:0) (EC 3.1.1.5), encoded by KPHS_01670 or KPHS_01670.
- 2-Acyl-sn-glycero-3-phosphoethanolamine (n-C16:1) + Water → sn-Glycero-3-phosphoethanolamine + proton + Hexadecenoate (n-C16:1) in the cytoplasm. Lysophospholipase L2 (2-acylglycerophosphoethanolamine, n-C16:1) (EC 3.1.1.5), encoded by KPHS_01670 or KPHS_01670.
- 2-Acyl-sn-glycero-3-phosphoethanolamine (n-C18:0) + Water → sn-Glycero-3-phosphoethanolamine + proton + octadecanoate (n-C18:0) in the cytoplasm. Lysophospholipase L2 (2-acylglycerophosphoethanolamine, n-C18:0) (EC 3.1.1.5), encoded by KPHS_01670 or KPHS_01670.
- 2-Acyl-sn-glycero-3-phosphoethanolamine (n-C18:1) + Water → sn-Glycero-3-phosphoethanolamine + proton + octadecenoate (n-C18:1) in the cytoplasm. Lysophospholipase L2 (2-acylglycerophosphoethanolamine, n-C18:1) (EC 3.1.1.5), encoded by KPHS_01670 or KPHS_01670.
- 2-Acyl-sn-glycero-3-phosphoglycerol (n-C12:0) + Water → laurate + Glycerophosphoglycerol + proton in the cytoplasm. Lysophospholipase L2 (2-acylglycerophosphoglycerol, n-C12:0) (EC 3.1.1.5), encoded by KPHS_01670 or KPHS_01670.
- 2-Acyl-sn-glycero-3-phosphoglycerol (n-C14:0) + Water → Glycerophosphoglycerol + proton + tetradecanoate (n-C14:0) in the cytoplasm. Lysophospholipase L2 (2-acylglycerophosphoglycerol, n-C14:0) (EC 3.1.1.5), encoded by KPHS_01670 or KPHS_01670.
- 2-Acyl-sn-glycero-3-phosphoglycerol (n-C14:1) + Water → Glycerophosphoglycerol + proton + tetradecenoate (n-C14:1) in the cytoplasm. Lysophospholipase L2 (2-acylglycerophosphoglycerol, n-C14:1) (EC 3.1.1.5), encoded by KPHS_01670 or KPHS_01670.
- 2-Acyl-sn-glycero-3-phosphoglycerol (n-C16:0) + Water → Glycerophosphoglycerol + proton + Hexadecanoate (n-C16:0) in the cytoplasm. Lysophospholipase L2 (2-acylglycerophosphoglycerol, n-C16:0) (EC 3.1.1.5), encoded by KPHS_01670 or KPHS_01670.
- 2-Acyl-sn-glycero-3-phosphoglycerol (n-C16:1) + Water → Glycerophosphoglycerol + proton + Hexadecenoate (n-C16:1) in the cytoplasm. Lysophospholipase L2 (2-acylglycerophosphoglycerol, n-C16:1) (EC 3.1.1.5), encoded by KPHS_01670 or KPHS_01670.
- 2-Acyl-sn-glycero-3-phosphoglycerol (n-C18:0) + Water → Glycerophosphoglycerol + proton + octadecanoate (n-C18:0) in the cytoplasm. Lysophospholipase L2 (2-acylglycerophosphoglycerol, n-C18:0) (EC 3.1.1.5), encoded by KPHS_01670 or KPHS_01670.
- 2-Acyl-sn-glycero-3-phosphoglycerol (n-C18:1) + Water → Glycerophosphoglycerol + proton + octadecenoate (n-C18:1) in the cytoplasm. Lysophospholipase L2 (2-acylglycerophosphoglycerol, n-C18:1) (EC 3.1.1.5), encoded by KPHS_01670 or KPHS_01670.
- N-methylethanolaminium phosphate(1-) + CTP + proton ⇌ CDP-N-methylethanolamine + Diphosphate in the cytoplasm. CTP:N-methylethanolamine-phosphate cytidylyltransferase, encoded by KPHS_41840 or KPHS_41840.
- Water + Serine phosphoethanolamine ⇌ O-phosphonatoethanaminium(1-) + proton + L-serine in the cytoplasm. Serine-phosphoethanolamine ethanolaminephosphohydrolase, encoded by KPHS_45730 or KPHS_05340.
- CTP + O-phosphonatoethanaminium(1-) + proton → CDP-ethanolamine(1-) + Diphosphate in the cytoplasm. Phosphoethanolamine Cytidyltransferase (EC 2.7.7.14), encoded by KPHS_15100.
- 1-alkyl 2-acylglycerol + CDP-ethanolamine(1-) + proton → 1-alkyl 2-acylglycerol 3-phosphoethanolamine + CMP + Water in the cytoplasm. Alkyl Acylglycerol Phosphoethanolamine Transferase, encoded by KPHS_08070 or KPHS_08070.